Fructose and mannose metabolism in Corynebacterium humireducens NBRC 106098 = DSM 45392
Subsystem of KBase model GCF_000819445.1, a genome-scale metabolic model of Corynebacterium humireducens NBRC 106098 = DSM 45392. It holds 3 reactions and 4 genes.
The model file names no subsystems; reactions are grouped by the subsystem or pathway that their identifiers have in BiGG, VMH, KEGG or MetaCyc, so a group may be only a fragment of its pathway.

- ATP + D-fructose-1-phosphate <-> ADP + H+ + D-fructose-1,6-bisphosphate in the cytosol. ATP:D-fructose-1-phosphate 6-phosphotransferase (EC 2.7.1.56), encoded by B842_RS07865.
- D-fructose-1-phosphate <-> Glycerone-phosphate + D-Glyceraldehyde in the cytosol. D-Fructose 1-phosphate D-glyceraldehyde-3-phosphate-lyase (EC 4.1.2.13), encoded by B842_RS11770.
- D-mannose-6-phosphate <-> D-Mannose1-phosphate in the cytosol. D-Mannose 6-phosphate 1,6-phosphomutase (EC 5.4.2.8), encoded by B842_RS08485 and B842_RS02800.